One subsystem of AGORA2 Clostridiaceae nov ERR2221361, a genome-scale metabolic model of Clostridiaceae nov ERR2221361, version 2.01: 182 reactions and 21 genes (part 1 of 2).

reaction | equation | compartment | EC | gene rule | PMID
anteisoheptadecanoyl-UDP-glucosyltransferase (monoglucosyl) | 1,2-Dianteisoheptadecanoyl-sn-glycerol + UDPglucose ⇌ H+ + Monoglucosyl-1,2 dianteisoheptadecanoylglycerol + UDP | cytosol | - | ERR2221361.contigs.RAST.CDS.2908 | -
anteisoheptadecanoyl-UDP-glucosyltransferase (diglucosyl) | Monoglucosyl-1,2 dianteisoheptadecanoylglycerol + UDPglucose ⇌ Diglucosyl-1,2 dianteisoheptadecanoylglycerol + H+ + UDP | cytosol | - | ERR2221361.contigs.RAST.CDS.2908 | -
14-methyl-hexa-decanoyl-ACP[acyl-carrier-protein] transferase | 14-methyl-hexa-decanoyl-ACP + CoA ⇌ acyl carrier protein + fa12coa,Anteiso-C17:0 CoA Anteisoheptadecanoyl-CoA | cytosol | 2.3.1.180 | ERR2221361.contigs.RAST.CDS.1018 | -
2-methylbutanoyl-CoA[acyl-carrier-protein] transferase | 2-methylbutanoyl-CoA(4-) + acyl carrier protein ⇌ 2-methylbutanoyl-ACP,2-methylbutyryl-ACP + CoA | cytosol | 2.3.1.180 | ERR2221361.contigs.RAST.CDS.1018 | -
12-methyl-tetra-decanoyl-ACP[acyl-carrier-protein] transferase | 12-methyl-tetra-decanoyl-ACP + CoA ⇌ acyl carrier protein + fa4coa,Anteiso-C15:0 CoA Anteisopentadecanoyl-CoA | cytosol | 2.3.1.180 | ERR2221361.contigs.RAST.CDS.1018 | -
2-methylpropionyl-CoA[acyl-carrier-protein] transferase | acyl carrier protein + isobutyryl-CoA(4-) ⇌ 2-methylpropionyl-ACP,isobutyryl-ACP + CoA | cytosol | 2.3.1.180 | ERR2221361.contigs.RAST.CDS.1018 | -
14-methyl-pentadecanoyl-ACP[acyl-carrier-protein] transferase | 14-methyl-pentadecanoyl-ACP + CoA ⇌ acyl carrier protein + fa6coa,Iso-C16:0 CoA Isohexadecanoyl-CoA | cytosol | 2.3.1.180 | ERR2221361.contigs.RAST.CDS.1018 | -
15-methyl-hexa-decanoyl-ACP[acyl-carrier-protein] transferase | 15-methyl-hexa-decanoyl-ACP + CoA ⇌ acyl carrier protein + fa11coa, Iso-C17:0 CoA Isoheptadecanoyl-CoA | cytosol | 2.3.1.180 | ERR2221361.contigs.RAST.CDS.1018 | -
13-methyl-tetra-decanoyl-ACP[acyl-carrier-protein] transferase | 13-methyl-tetra-decanoyl-ACP + CoA ⇌ acyl carrier protein + fa3coa,Iso-C15:0 CoA Isopentadecanoyl-CoA | cytosol | 2.3.1.180 | ERR2221361.contigs.RAST.CDS.1018 | -
12-methyl-tridecanoyl-ACP[acyl-carrier-protein] transferase | 12-methyl-tridecanoyl-ACP + CoA ⇌ acyl carrier protein + fa1coa,Iso-C14:0 CoA Isotetradecanoyl-CoA | cytosol | 2.3.1.180 | ERR2221361.contigs.RAST.CDS.1018 | -
3-methylbutanoyl-CoA[acyl-carrier-protein] transferase | acyl carrier protein + Isovaleryl-CoA ⇌ 3-methylbutanoyl-ACP,isovaleryl-ACP + CoA | cytosol | 2.3.1.180 | ERR2221361.contigs.RAST.CDS.1018 | -
hexadecanoyl-ACP[acyl-carrier-protein] transferase | CoA + Palmitoyl-ACP (n-C16:0ACP) ⇌ acyl carrier protein + Palmitoyl-CoA (n-C16:0CoA) | cytosol | 2.3.1.180 | ERR2221361.contigs.RAST.CDS.1018 | -
stearyl-ACP[acyl-carrier-protein] transferase | CoA + Octadecanoyl-ACP (n-C18:0ACP) ⇌ acyl carrier protein + Stearoyl-CoA (n-C18:0CoA) | cytosol | 2.3.1.180 | ERR2221361.contigs.RAST.CDS.1018 | -
tetradecanoyl-ACP[acyl-carrier-protein] transferase | CoA + Myristoyl-ACP (n-C14:0ACP) ⇌ acyl carrier protein + Tetradecanoyl-CoA (n-C14:0CoA) | cytosol | 2.3.1.180 | ERR2221361.contigs.RAST.CDS.1018 | -
myristoyl-1-acylglycerol-3-phosphate O-acyltransferase | 1-tetradecanoyl-sn-glycerol 3-phosphate + Tetradecanoyl-CoA (n-C14:0CoA) → CoA + 1,2-ditetradecanoyl-sn-glycerol 3-phosphate | cytosol | 2.3.1.51 | ERR2221361.contigs.RAST.CDS.2040 or ERR2221361.contigs.RAST.CDS.3 or ERR2221361.contigs.RAST.CDS.639 | -
CDP-diacylglycerol synthetase (n-C14:0) | CTP + H+ + 1,2-ditetradecanoyl-sn-glycerol 3-phosphate → CDP-1,2-ditetradecanoylglycerol + Diphosphate | cytosol | 2.7.7.41 | ERR2221361.contigs.RAST.CDS.2541 | -
Phosphatidylglycerol synthase (n-C14:0) | CDP-1,2-ditetradecanoylglycerol + Glycerol 3-phosphate → CMP + H+ + Phosphatidylglycerophosphate (ditetradecanoyl, n-C14:0) | cytosol | 2.7.8.5 | ERR2221361.contigs.RAST.CDS.3342 or ERR2221361.contigs.RAST.CDS.1265 or ERR2221361.contigs.RAST.CDS.2519 | -
phosphatidylglycerol phosphate phosphatase (n-C14:0) | H2O + Phosphatidylglycerophosphate (ditetradecanoyl, n-C14:0) → Phosphatidylglycerol (ditetradecanoyl, n-C14:0) + phosphate | cytosol | 3.1.3.27 | ERR2221361.contigs.RAST.CDS.1199 | -
myristoyl-cardiolipin synthase | 2 Phosphatidylglycerol (ditetradecanoyl, n-C14:0) ⇌ cardiolipin (tetratetradecanoyl, n-C14:0) + Glycerol | cytosol | 2.7.8.- | ERR2221361.contigs.RAST.CDS.799 | -
palmitoyl-cardiolipin synthase | 2 Phosphatidylglycerol (dihexadecanoyl, n-C16:0) ⇌ cardiolipin (tetrahexadecanoyl, n-C16:0) + Glycerol | cytosol | 2.7.8.- | ERR2221361.contigs.RAST.CDS.799 | -
stearoyl-cardiolipin synthase | 2 Phosphatidylglycerol (dioctadecanoyl, n-C18:0) ⇌ cardiolipin (tetraoctadecanoyl, n-C18:0) + Glycerol | cytosol | 2.7.8.- | ERR2221361.contigs.RAST.CDS.799 | -
anteisopentadecanoyl-cardiolipin synthase | 2 Phosphatidylglycerol (12-methyl-tetradecanoyl, anteiso-C15) ⇌ cardiolipin (12-methyl-tetradecanoyl, anteiso-C15) + Glycerol | cytosol | 2.7.8.- | ERR2221361.contigs.RAST.CDS.799 | -
anteisoheptadecanoyl-cardiolipin synthase | 2 Phosphatidylglycerol (14-methyl-hexadecanoyl, anteiso-C17) ⇌ cardiolipin (14-methyl-hexadecanoyl, anteiso-C17) + Glycerol | cytosol | 2.7.8.- | ERR2221361.contigs.RAST.CDS.799 | -
isotetradecanoyl-cardiolipin synthase | 2 Phosphatidylglycerol (12-methyltridecanoyl, iso-C14) ⇌ cardiolipin (12-methyl-tridecanoyl, iso-C14) + Glycerol | cytosol | 2.7.8.- | ERR2221361.contigs.RAST.CDS.799 | -
isopentadecanoyl-cardiolipin synthase | 2 Phosphatidylglycerol (13-methyltetradecanoyl, iso-C15) ⇌ cardiolipin (13-methyl-tetradecanoyl, iso-C15) + Glycerol | cytosol | 2.7.8.- | ERR2221361.contigs.RAST.CDS.799 | -
isohexadecanoyl-cardiolipin synthase | 2 Phosphatidylglycerol (14-methylpentadecanoyl, iso-C16) ⇌ cardiolipin (14-methyl-pentadecanoyl, iso-C16) + Glycerol | cytosol | 2.7.8.- | ERR2221361.contigs.RAST.CDS.799 | -
isoheptadecanoyl-cardiolipin synthase | 2 Phosphatidylglycerol (15-methyl-hexadecanoyl, iso-C17) ⇌ cardiolipin (15-methyl-hexadecanoyl, iso-C17) + Glycerol | cytosol | 2.7.8.- | ERR2221361.contigs.RAST.CDS.799 | -
Glycerol Kinase | ATP + Glycerol → ADP + Glycerol 3-phosphate + H+ | cytosol | 2.7.1.30 | ERR2221361.contigs.RAST.CDS.952 | -
glycerol-3-phosphate acyltransferase (C12:0) | Dodecanoyl-ACP (n-C12:0ACP) + Glycerol 3-phosphate → 1-acyl-sn-glycerol 3-phosphate(2-) + acyl carrier protein | cytosol | 2.3.1.15 | ERR2221361.contigs.RAST.CDS.2567 and unknown gene | -
1-tetradecanoyl-sn-glycerol 3-phosphate O-acyltransferase (n-C12:0) | 1-acyl-sn-glycerol 3-phosphate(2-) + Dodecanoyl-ACP (n-C12:0ACP) → acyl carrier protein + 1,2-didodecanoyl-sn-glycerol 3-phosphate | cytosol | 2.3.1.51 | ERR2221361.contigs.RAST.CDS.2040 or ERR2221361.contigs.RAST.CDS.639 or ERR2221361.contigs.RAST.CDS.3 | -
CDP-diacylglycerol synthetase (n-C12:0) | CTP + H+ + 1,2-didodecanoyl-sn-glycerol 3-phosphate → CDP-1,2-didodecanoylglycerol + Diphosphate | cytosol | 2.7.7.41 | ERR2221361.contigs.RAST.CDS.2541 | -
Phosphatidylglycerol synthase (n-C12:0) | CDP-1,2-didodecanoylglycerol + Glycerol 3-phosphate → CMP + H+ + Phosphatidylglycerophosphate (didodecanoyl, n-C12:0) | cytosol | 2.7.8.5 | ERR2221361.contigs.RAST.CDS.3342 or ERR2221361.contigs.RAST.CDS.1265 or ERR2221361.contigs.RAST.CDS.2519 | -
phosphatidylglycerol phosphate phosphatase (n-C14:0) | H2O + Phosphatidylglycerophosphate (didodecanoyl, n-C12:0) → Phosphatidylglycerol (didodecanoyl, n-C12:0) + phosphate | cytosol | 3.1.3.27 | ERR2221361.contigs.RAST.CDS.1199 | -
Phosphatidylserine syntase (n-C12:0) | CDP-1,2-didodecanoylglycerol + L-serine → CMP + H+ + phosphatidylserine (didodecanoyl, n-C12:0) | cytosol | 2.7.8.8 | ERR2221361.contigs.RAST.CDS.3268 | -
Phosphatidylserine decarboxylase (n-C12:0) | H+ + phosphatidylserine (didodecanoyl, n-C12:0) → CO2 + phosphatidylethanolamine (didodecanoyl, n-C12:0) | cytosol | 4.1.1.65 | ERR2221361.contigs.RAST.CDS.27 | -
Lysophospholipase L1 (2-acylglycerophosphotidate, n-C12:0) | 1-acyl-sn-glycerol 3-phosphate(2-) + H2O → laurate + Glycerol 3-phosphate + H+ | cytosol | 3.1.1.5 | ERR2221361.contigs.RAST.CDS.2329 or ERR2221361.contigs.RAST.CDS.1759 | -
glycerol-3-phosphate acyltransferase (C14:0) | Glycerol 3-phosphate + Myristoyl-ACP (n-C14:0ACP) → 1-tetradecanoyl-sn-glycerol 3-phosphate + acyl carrier protein | cytosol | 2.3.1.15 | unknown gene and ERR2221361.contigs.RAST.CDS.2567 | -
1-tetradecanoyl-sn-glycerol 3-phosphate O-acyltransferase (n-C14:0) | 1-tetradecanoyl-sn-glycerol 3-phosphate + Myristoyl-ACP (n-C14:0ACP) → acyl carrier protein + 1,2-ditetradecanoyl-sn-glycerol 3-phosphate | cytosol | 2.3.1.51 | ERR2221361.contigs.RAST.CDS.2040 or ERR2221361.contigs.RAST.CDS.639 or ERR2221361.contigs.RAST.CDS.3 | -
Lysophospholipase L1 (2-acylglycerophosphotidate, n-C14:0) | 1-tetradecanoyl-sn-glycerol 3-phosphate + H2O → Glycerol 3-phosphate + H+ + tetradecanoate (n-C14:0) | cytosol | 3.1.1.5 | ERR2221361.contigs.RAST.CDS.1759 or ERR2221361.contigs.RAST.CDS.2329 | -
glycerol-3-phosphate acyltransferase (C14:1) | Glycerol 3-phosphate + cis-tetradec-7-enoyl-[acyl-carrier protein] (n-C14:1) → 1-tetradec-7-enoyl-sn-glycerol 3-phosphate + acyl carrier protein | cytosol | 2.3.1.15 | unknown gene and ERR2221361.contigs.RAST.CDS.2567 | -
1-tetradec-7-enoyl-sn-glycerol 3-phosphate O-acyltransferase (n-C14:1) | 1-tetradec-7-enoyl-sn-glycerol 3-phosphate + cis-tetradec-7-enoyl-[acyl-carrier protein] (n-C14:1) → acyl carrier protein + 1,2-ditetradec-7-enoyl-sn-glycerol 3-phosphate | cytosol | 2.3.1.51 | ERR2221361.contigs.RAST.CDS.2040 or ERR2221361.contigs.RAST.CDS.3 or ERR2221361.contigs.RAST.CDS.639 | -
CDP-diacylglycerol synthetase (n-C14:1) | CTP + H+ + 1,2-ditetradec-7-enoyl-sn-glycerol 3-phosphate → CDP-1,2-ditetradec-7-enoylglycerol + Diphosphate | cytosol | 2.7.7.41 | ERR2221361.contigs.RAST.CDS.2541 | -
Phosphatidylglycerol synthase (n-C14:1) | CDP-1,2-ditetradec-7-enoylglycerol + Glycerol 3-phosphate → CMP + H+ + Phosphatidylglycerophosphate (ditetradec-7-enoyl, n-C14:1) | cytosol | 2.7.8.5 | ERR2221361.contigs.RAST.CDS.1265 or ERR2221361.contigs.RAST.CDS.3342 or ERR2221361.contigs.RAST.CDS.2519 | -
phosphatidylglycerol phosphate phosphatase (n-C14:1) | H2O + Phosphatidylglycerophosphate (ditetradec-7-enoyl, n-C14:1) → Phosphatidylglycerol (ditetradec-7-enoyl, n-C14:1) + phosphate | cytosol | 3.1.3.27 | ERR2221361.contigs.RAST.CDS.1199 | -
Phosphatidylserine syntase (n-C14:1) | CDP-1,2-ditetradec-7-enoylglycerol + L-serine → CMP + H+ + phosphatidylserine (ditetradec-7-enoyl, n-C14:1) | cytosol | 2.7.8.8 | ERR2221361.contigs.RAST.CDS.3268 | -
Phosphatidylserine decarboxylase (n-C14:1) | H+ + phosphatidylserine (ditetradec-7-enoyl, n-C14:1) → CO2 + phosphatidylethanolamine (ditetradec-7-enoyl, n-C14:1) | cytosol | 4.1.1.65 | ERR2221361.contigs.RAST.CDS.27 | -
Lysophospholipase L1 (2-acylglycerophosphotidate, n-C14:1) | 1-tetradec-7-enoyl-sn-glycerol 3-phosphate + H2O → Glycerol 3-phosphate + H+ + tetradecenoate (n-C14:1) | cytosol | 3.1.1.5 | ERR2221361.contigs.RAST.CDS.2329 or ERR2221361.contigs.RAST.CDS.1759 | -
glycerol-3-phosphate acyltransferase (C16:0) | Glycerol 3-phosphate + Palmitoyl-ACP (n-C16:0ACP) → 1-hexadecanoyl-sn-glycerol 3-phosphate + acyl carrier protein | cytosol | 2.3.1.15 | ERR2221361.contigs.RAST.CDS.2567 and unknown gene | -
palmitoyl-1-acylglycerol-3-phosphate O-acyltransferase | 1-hexadecanoyl-sn-glycerol 3-phosphate + Palmitoyl-CoA (n-C16:0CoA) → CoA + 1,2-dihexadecanoyl-sn-glycerol 3-phosphate | cytosol | 2.3.1.51 | ERR2221361.contigs.RAST.CDS.2040 or ERR2221361.contigs.RAST.CDS.639 or ERR2221361.contigs.RAST.CDS.3 | -
CDP-diacylglycerol synthetase (n-C16:0) | CTP + H+ + 1,2-dihexadecanoyl-sn-glycerol 3-phosphate → CDP-1,2-dihexadecanoylglycerol + Diphosphate | cytosol | 2.7.7.41 | ERR2221361.contigs.RAST.CDS.2541 | -
Phosphatidylglycerol synthase (n-C16:0) | CDP-1,2-dihexadecanoylglycerol + Glycerol 3-phosphate → CMP + H+ + Phosphatidylglycerophosphate (dihexadecanoyl, n-C16:0) | cytosol | 2.7.8.5 | ERR2221361.contigs.RAST.CDS.2519 or ERR2221361.contigs.RAST.CDS.3342 or ERR2221361.contigs.RAST.CDS.1265 | -
phosphatidylglycerol phosphate phosphatase (n-C16:0) | H2O + Phosphatidylglycerophosphate (dihexadecanoyl, n-C16:0) → Phosphatidylglycerol (dihexadecanoyl, n-C16:0) + phosphate | cytosol | 3.1.3.27 | ERR2221361.contigs.RAST.CDS.1199 | -
Phosphatidylserine syntase (n-C16:0) | CDP-1,2-dihexadecanoylglycerol + L-serine → CMP + H+ + phosphatidylserine (dihexadecanoyl, n-C16:0) | cytosol | 2.7.8.8 | ERR2221361.contigs.RAST.CDS.3268 | -
Phosphatidylserine decarboxylase (n-C16:0) | H+ + phosphatidylserine (dihexadecanoyl, n-C16:0) → CO2 + phosphatidylethanolamine (dihexadecanoyl, n-C16:0) | cytosol | 4.1.1.65 | ERR2221361.contigs.RAST.CDS.27 | -
1-hexadecanoyl-sn-glycerol 3-phosphate O-acyltransferase (n-C16:0) | 1-hexadecanoyl-sn-glycerol 3-phosphate + Palmitoyl-ACP (n-C16:0ACP) → acyl carrier protein + 1,2-dihexadecanoyl-sn-glycerol 3-phosphate | cytosol | 2.3.1.51 | ERR2221361.contigs.RAST.CDS.2040 or ERR2221361.contigs.RAST.CDS.639 or ERR2221361.contigs.RAST.CDS.3 | -
Lysophospholipase L1 (2-acylglycerophosphotidate, n-C16:0) | 1-hexadecanoyl-sn-glycerol 3-phosphate + H2O → Glycerol 3-phosphate + H+ + Hexadecanoate (n-C16:0) | cytosol | 3.1.1.5 | ERR2221361.contigs.RAST.CDS.1759 or ERR2221361.contigs.RAST.CDS.2329 | -
glycerol-3-phosphate acyltransferase (C16:1) | Glycerol 3-phosphate + cis-hexadec-9-enoyl-[acyl-carrier protein] (n-C16:1) → 1-hexadec-9-enoyl-sn-glycerol 3-phosphate + acyl carrier protein | cytosol | 2.3.1.15 | ERR2221361.contigs.RAST.CDS.2567 and unknown gene | -
1-hexadec-7-enoyl-sn-glycerol 3-phosphate O-acyltransferase (n-C16:1) | 1-hexadec-9-enoyl-sn-glycerol 3-phosphate + cis-hexadec-9-enoyl-[acyl-carrier protein] (n-C16:1) → acyl carrier protein + 1,2-dihexadec-9-enoyl-sn-glycerol 3-phosphate | cytosol | 2.3.1.51 | ERR2221361.contigs.RAST.CDS.639 or ERR2221361.contigs.RAST.CDS.3 or ERR2221361.contigs.RAST.CDS.2040 | -
CDP-diacylglycerol synthetase (n-C16:1) | CTP + H+ + 1,2-dihexadec-9-enoyl-sn-glycerol 3-phosphate → CDP-1,2-dihexadec-9-enoylglycerol + Diphosphate | cytosol | 2.7.7.41 | ERR2221361.contigs.RAST.CDS.2541 | -
Phosphatidylglycerol synthase (n-C16:1) | CDP-1,2-dihexadec-9-enoylglycerol + Glycerol 3-phosphate → CMP + H+ + Phosphatidylglycerophosphate (dihexadec-9-enoyl, n-C16:1) | cytosol | 2.7.8.5 | ERR2221361.contigs.RAST.CDS.2519 or ERR2221361.contigs.RAST.CDS.3342 or ERR2221361.contigs.RAST.CDS.1265 | -
phosphatidylglycerol phosphate phosphatase (n-C16:1) | H2O + Phosphatidylglycerophosphate (dihexadec-9-enoyl, n-C16:1) → Phosphatidylglycerol (dihexadec-9-enoyl, n-C16:1) + phosphate | cytosol | 3.1.3.27 | ERR2221361.contigs.RAST.CDS.1199 | -
Phosphatidylserine syntase (n-C16:1) | CDP-1,2-dihexadec-9-enoylglycerol + L-serine → CMP + H+ + phosphatidylserine (dihexadec-9-enoyl, n-C16:1) | cytosol | 2.7.8.8 | ERR2221361.contigs.RAST.CDS.3268 | -
Phosphatidylserine decarboxylase (n-C16:1) | H+ + phosphatidylserine (dihexadec-9-enoyl, n-C16:1) → CO2 + phosphatidylethanolamine (dihexadec-9enoyl, n-C16:1) | cytosol | 4.1.1.65 | ERR2221361.contigs.RAST.CDS.27 | -
Lysophospholipase L1 (2-acylglycerophosphotidate, n-C16:1) | 1-hexadec-9-enoyl-sn-glycerol 3-phosphate + H2O → Glycerol 3-phosphate + H+ + Hexadecenoate (n-C16:1) | cytosol | 3.1.1.5 | ERR2221361.contigs.RAST.CDS.1759 or ERR2221361.contigs.RAST.CDS.2329 | -
glycerol-3-phosphate acyltransferase (C18:0) | Glycerol 3-phosphate + Octadecanoyl-ACP (n-C18:0ACP) → 1-octadecanoyl-sn-glycerol 3-phosphate + acyl carrier protein | cytosol | 2.3.1.15 | ERR2221361.contigs.RAST.CDS.2567 and unknown gene | -
stearoyl-1-acylglycerol-3-phosphate O-acyltransferase | 1-octadecanoyl-sn-glycerol 3-phosphate + Stearoyl-CoA (n-C18:0CoA) → CoA + 1,2-dioctadecanoyl-sn-glycerol 3-phosphate | cytosol | 2.3.1.51 | ERR2221361.contigs.RAST.CDS.2040 or ERR2221361.contigs.RAST.CDS.3 or ERR2221361.contigs.RAST.CDS.639 | -
CDP-diacylglycerol synthetase (n-C18:0) | CTP + H+ + 1,2-dioctadecanoyl-sn-glycerol 3-phosphate → CDP-1,2-dioctadecanoylglycerol + Diphosphate | cytosol | 2.7.7.41 | ERR2221361.contigs.RAST.CDS.2541 | -
Phosphatidylglycerol synthase (n-C18:0) | CDP-1,2-dioctadecanoylglycerol + Glycerol 3-phosphate → CMP + H+ + Phosphatidylglycerophosphate (dioctadecanoyl, n-C18:0) | cytosol | 2.7.8.5 | ERR2221361.contigs.RAST.CDS.2519 or ERR2221361.contigs.RAST.CDS.3342 or ERR2221361.contigs.RAST.CDS.1265 | -
phosphatidylglycerol phosphate phosphatase (n-C18:0) | H2O + Phosphatidylglycerophosphate (dioctadecanoyl, n-C18:0) → Phosphatidylglycerol (dioctadecanoyl, n-C18:0) + phosphate | cytosol | 3.1.3.27 | ERR2221361.contigs.RAST.CDS.1199 | -
Phosphatidylserine syntase (n-C18:0) | CDP-1,2-dioctadecanoylglycerol + L-serine → CMP + H+ + phosphatidylserine (dioctadecanoyl, n-C18:0) | cytosol | 2.7.8.8 | ERR2221361.contigs.RAST.CDS.3268 | -
Phosphatidylserine decarboxylase (n-C18:0) | H+ + phosphatidylserine (dioctadecanoyl, n-C18:0) → CO2 + phosphatidylethanolamine (dioctadecanoyl, n-C18:0) | cytosol | 4.1.1.65 | ERR2221361.contigs.RAST.CDS.27 | -
1-octadecanoyl-sn-glycerol 3-phosphate O-acyltransferase (n-C18:0) | 1-octadecanoyl-sn-glycerol 3-phosphate + Octadecanoyl-ACP (n-C18:0ACP) → acyl carrier protein + 1,2-dioctadecanoyl-sn-glycerol 3-phosphate | cytosol | 2.3.1.51 | ERR2221361.contigs.RAST.CDS.639 or ERR2221361.contigs.RAST.CDS.3 or ERR2221361.contigs.RAST.CDS.2040 | -
Lysophospholipase L1 (2-acylglycerophosphotidate, n-C18:0) | 1-octadecanoyl-sn-glycerol 3-phosphate + H2O → Glycerol 3-phosphate + H+ + octadecanoate (n-C18:0) | cytosol | 3.1.1.5 | ERR2221361.contigs.RAST.CDS.1759 or ERR2221361.contigs.RAST.CDS.2329 | -
glycerol-3-phosphate acyltransferase (C18:1) | Glycerol 3-phosphate + cis-octadec-11-enoyl-[acyl-carrier protein] (n-C18:1) → 1-octadec-11-enoyl-sn-glycerol 3-phosphate + acyl carrier protein | cytosol | 2.3.1.15 | ERR2221361.contigs.RAST.CDS.2567 and unknown gene | -
1-octadec-7-enoyl-sn-glycerol 3-phosphate O-acyltransferase (n-C18:1) | 1-octadec-11-enoyl-sn-glycerol 3-phosphate + cis-octadec-11-enoyl-[acyl-carrier protein] (n-C18:1) → acyl carrier protein + 1,2-dioctadec-11-enoyl-sn-glycerol 3-phosphate | cytosol | 2.3.1.51 | ERR2221361.contigs.RAST.CDS.639 or ERR2221361.contigs.RAST.CDS.3 or ERR2221361.contigs.RAST.CDS.2040 | -
CDP-diacylglycerol synthetase (n-C18:1) | CTP + H+ + 1,2-dioctadec-11-enoyl-sn-glycerol 3-phosphate → CDP-1,2-dioctadec-11-enoylglycerol + Diphosphate | cytosol | 2.7.7.41 | ERR2221361.contigs.RAST.CDS.2541 | -
Phosphatidylglycerol synthase (n-C18:1) | CDP-1,2-dioctadec-11-enoylglycerol + Glycerol 3-phosphate → CMP + H+ + Phosphatidylglycerophosphate (dioctadec-11-enoyl, n-C18:1) | cytosol | 2.7.8.5 | ERR2221361.contigs.RAST.CDS.1265 or ERR2221361.contigs.RAST.CDS.3342 or ERR2221361.contigs.RAST.CDS.2519 | -
phosphatidylglycerol phosphate phosphatase (n-C18:1) | H2O + Phosphatidylglycerophosphate (dioctadec-11-enoyl, n-C18:1) → Phosphatidylglycerol (dioctadec-11-enoyl, n-C18:1) + phosphate | cytosol | 3.1.3.27 | ERR2221361.contigs.RAST.CDS.1199 | -
Phosphatidylserine syntase (n-C18:1) | CDP-1,2-dioctadec-11-enoylglycerol + L-serine → CMP + H+ + phosphatidylserine (dioctadec-11-enoyl, n-C18:1) | cytosol | 2.7.8.8 | ERR2221361.contigs.RAST.CDS.3268 | -
Phosphatidylserine decarboxylase (n-C18:1) | H+ + phosphatidylserine (dioctadec-11-enoyl, n-C18:1) → CO2 + phosphatidylethanolamine (dioctadec-11-enoyl, n-C18:1) | cytosol | 4.1.1.65 | ERR2221361.contigs.RAST.CDS.27 | -
Lysophospholipase L1 (2-acylglycerophosphotidate, n-C18:1) | 1-octadec-11-enoyl-sn-glycerol 3-phosphate + H2O → Glycerol 3-phosphate + H+ + octadecenoate (n-C18:1) | cytosol | 3.1.1.5 | ERR2221361.contigs.RAST.CDS.2329 or ERR2221361.contigs.RAST.CDS.1759 | -
anteisopentadecanoyl-glycerol-3-phosphate O-acyltransferase | fa4coa,Anteiso-C15:0 CoA Anteisopentadecanoyl-CoA + Glycerol 3-phosphate + H+ → 1-anteisopentadecanoyl-sn-glycerol 3-phosphate (12-methyl-tetradecanoyl, anteiso-C15) + CoA | cytosol | 2.3.1.15 | ERR2221361.contigs.RAST.CDS.2567 and unknown gene | -
anteisopentadecanoyl-1-acylglycerol-3-phosphate O-acyltransferase | 1-anteisopentadecanoyl-sn-glycerol 3-phosphate (12-methyl-tetradecanoyl, anteiso-C15) + fa4coa,Anteiso-C15:0 CoA Anteisopentadecanoyl-CoA → CoA + H+ + 1,2-dianteisopentadecanoyl-sn-glycerol 3-phosphate (12-methyl-tetradecanoyl, anteiso-C15) | cytosol | 2.3.1.51 | ERR2221361.contigs.RAST.CDS.639 or ERR2221361.contigs.RAST.CDS.3 or ERR2221361.contigs.RAST.CDS.2040 | -
anteisopentadecanoyl-phosphatidate cytidylyltransferase | CTP + H+ + 1,2-dianteisopentadecanoyl-sn-glycerol 3-phosphate (12-methyl-tetradecanoyl, anteiso-C15) → CDP-1,2-dianteisopentadecanoylglycerol (12-methyl-tetradecanoyl, anteiso-C15) + Diphosphate | cytosol | 2.7.7.41 | ERR2221361.contigs.RAST.CDS.2541 | -
anteisopentadecanoyl-CDPdiacylglycerolsn-glycerol-3-phosphate 3-phosphatidyltransferase | CDP-1,2-dianteisopentadecanoylglycerol (12-methyl-tetradecanoyl, anteiso-C15) + Glycerol 3-phosphate → CMP + H+ + Phosphatidylglycerophosphate (12-methyl-tetradecanoyl, anteiso-C15) | cytosol | 2.7.8.5 | ERR2221361.contigs.RAST.CDS.2519 or ERR2221361.contigs.RAST.CDS.3342 or ERR2221361.contigs.RAST.CDS.1265 | -
anteisopentadecanoyl-Phosphatidylglycerophosphate phosphohydrolase | H2O + Phosphatidylglycerophosphate (12-methyl-tetradecanoyl, anteiso-C15) → Phosphatidylglycerol (12-methyl-tetradecanoyl, anteiso-C15) + phosphate | cytosol | 3.1.3.27 | ERR2221361.contigs.RAST.CDS.1199 | -
anteisopentadecanoyl-CDPdiacylglycerol-serine O-phosphatidyltransferase | CDP-1,2-dianteisopentadecanoylglycerol (12-methyl-tetradecanoyl, anteiso-C15) + L-serine → CMP + H+ + Phosphatidylserine (12-methyl-tetradecanoyl, anteiso-C15) | cytosol | 2.7.8.8 | ERR2221361.contigs.RAST.CDS.3268 | -
anteisopentadecanoyl-phosphatidylserine decarboxylase | H+ + Phosphatidylserine (12-methyl-tetradecanoyl, anteiso-C15) → CO2 + Phosphatidylethanolamine (12-methyl-tetradecanoyl, anteiso-C15) | cytosol | 4.1.1.65 | ERR2221361.contigs.RAST.CDS.27 | -
anteisoheptadecanoyl-glycerol-3-phosphate O-acyltransferase | fa12coa,Anteiso-C17:0 CoA Anteisoheptadecanoyl-CoA + Glycerol 3-phosphate → 1-anteisoheptadecanoyl-sn-glycerol 3-phosphate (14-methyl-hexadecanoyl, anteiso-C17) + CoA | cytosol | 2.3.1.15 | unknown gene and ERR2221361.contigs.RAST.CDS.2567 | -
anteisoheptadecanoyl-1-acylglycerol-3-phosphate O-acyltransferase | 1-anteisoheptadecanoyl-sn-glycerol 3-phosphate (14-methyl-hexadecanoyl, anteiso-C17) + fa12coa,Anteiso-C17:0 CoA Anteisoheptadecanoyl-CoA → CoA + 1,2-dianteisoheptadecanoyl-sn-glycerol 3-phosphate (14-methyl-hexadecanoyl, anteiso-C17) | cytosol | 2.3.1.51 | ERR2221361.contigs.RAST.CDS.639 or ERR2221361.contigs.RAST.CDS.3 or ERR2221361.contigs.RAST.CDS.2040 | -
anteisoheptadecanoyl-phosphatidate cytidylyltransferase | CTP + H+ + 1,2-dianteisoheptadecanoyl-sn-glycerol 3-phosphate (14-methyl-hexadecanoyl, anteiso-C17) → CDP-1,2-dianteisoheptadecanoylglycerol (14-methyl-hexadecanoyl, anteiso-C17) + Diphosphate | cytosol | 2.7.7.41 | ERR2221361.contigs.RAST.CDS.2541 | -
anteisoheptadecanoyl-CDPdiacylglycerolsn-glycerol-3-phosphate 3-phosphatidyltransferase | CDP-1,2-dianteisoheptadecanoylglycerol (14-methyl-hexadecanoyl, anteiso-C17) + Glycerol 3-phosphate → CMP + H+ + Phosphatidylglycerophosphate (14-methyl-hexadecanoyl, anteiso-C17) | cytosol | 2.7.8.5 | ERR2221361.contigs.RAST.CDS.3342 or ERR2221361.contigs.RAST.CDS.1265 or ERR2221361.contigs.RAST.CDS.2519 | -
anteisoheptadecanoyl-Phosphatidylglycerophosphate phosphohydrolase | H2O + Phosphatidylglycerophosphate (14-methyl-hexadecanoyl, anteiso-C17) → Phosphatidylglycerol (14-methyl-hexadecanoyl, anteiso-C17) + phosphate | cytosol | 3.1.3.27 | ERR2221361.contigs.RAST.CDS.1199 | -

Subsystem: Glycerophospholipid metabolism